Inositol phosphate metabolism in Anaerotruncus colihominis DSM 17241
Subsystem of AGORA2 Anaerotruncus colihominis DSM 17241, a genome-scale metabolic model of Anaerotruncus colihominis DSM 17241, version 2.01. It holds 4 reactions and 2 genes.

1. Myo-inositol-1-phosphate isomerase (MI1PI), EC 5.5.1.4
   1D-myo-inositol 1-phosphate(2-) <-> D-Glucose 6-phosphate  (cytosol)
   Genes: 445972.6.peg.2858

2. Myo-Inositol 1-Phosphatase (MI1PP), EC 3.1.3.25
   H2O + 1D-myo-inositol 1-phosphate(2-) -> myo-inositol + phosphate  (cytosol)
   Genes: 445972.6.peg.1751

3. Myo-Inositol 3-Phosphatase (MI3PP), EC 3.1.3.25
   H2O + 1D-myo-inositol 3-phosphate(2-) -> myo-inositol + phosphate  (cytosol)
   Genes: 445972.6.peg.1751

4. Myo-Inositol 4-Phosphatase (MI4PP), EC 3.1.3.25
   H2O + 1D-myo-inositol 4-phosphate(2-) -> myo-inositol + phosphate  (cytosol)
   Genes: 445972.6.peg.1751

Genes: 445972.6.peg.2858, 445972.6.peg.1751